One subsystem of Gut microbiome atlas model msp_1111, a genome-scale metabolic model of [Clostridium] sp. CAG:568 (metagenomic species pangenome msp_1111): 10 reactions.
The model file names no subsystems; reactions are grouped by the subsystem or pathway that their identifiers have in BiGG, VMH, KEGG or MetaCyc, so a group may be only a fragment of its pathway.

1. 5'-deoxy-5-fluorocytidine aminohydrolase, EC 3.5.4.5
   NH3 + Doxifluridine -> H2O + H+ + 5'-Deoxy-5-fluorocytidine  (cytosol)

2. 5-fluorouridine monophosphate:diphosphate, EC 2.4.2.10
   PRPP + 5-FU -> PPi + 5-Fluorouridine monophosphate  (cytosol)

3. ATP:5-fluorouridine 5'-phosphotransferase, EC 2.7.1.48
   ATP + 5-Fluorouridine <-> ADP + 5-Fluorouridine monophosphate  (cytosol)

4. ATP:5-fluorodeoxyuridine 5'-phosphotransferase, EC 2.7.1.21
   ATP + Floxuridine -> ADP + 5-Fluorodeoxyuridine monophosphate  (cytosol)

5. 6-thioinosine 5'-monophosphate:diphosphate, EC 2.4.2.8
   PRPP + Mercaptopurine <-> PPi + 6-Thioinosine 5'-monophosphate  (cytosol)

6. 6-thioinosine 5'-monophosphate:NAD+ oxidoreductase, EC 1.1.1.205
   H2O + NAD + 6-Thioinosine 5'-monophosphate <-> NADH + H+ + 6-Thioxanthine 5'-monophosphate  (cytosol)

7. 6-methylthiopurine 5'-monophosphate ribonucleotide:diphosphate, EC 2.4.2.8
   PRPP + 6-Methylmercaptopurine -> PPi + 6-Methylthioinosine-5'-monophosphate  (cytosol)

8. 6-thioguanosine monophosphate:diphosphate, EC 2.4.2.8
   PRPP + Thioguanine <-> PPi + 6-Thioguanosine monophosphate  (cytosol)

9. 6-thioxanthine 5'-monophosphate:L-glutamine amido-ligase, EC 6.3.5.2
   PPi + AMP + L-Glutamate + H+ + 6-Thioguanosine monophosphate -> H2O + ATP + L-Glutamine + 6-Thioxanthine 5'-monophosphate  (cytosol)

10. SN38 glucuronide glucuronosohydrolase, EC 3.2.1.31
   H2O + SN-38G -> Glucuronate + SN-38  (cytosol)

Subsystem: Drug metabolism - other enzymes